AGORA2 Lactobacillus reuteri MM4 1A: Squalene and cholesterol synthesis
Organism: Lactobacillus reuteri MM4 1A
5 reactions and 5 genes.
Reactions are grouped by the subsystem they have in other AGORA2 strains.

1. Hydroxymethylglutaryl CoA synthase (HMGCOAS), EC 2.3.3.10
   CoA + H+ + Hydroxymethylglutaryl-CoA <=> Acetoacetyl-CoA + Acetyl-CoA + H2O  (cytoplasm)
   Genes: 548485.3.peg.1066
   MetaNetX MNXR100660

2. Mevalonate Kinase (ATP) Cytosol (MEVK1c)
   ATP + (R)-mevalonate => (R)-5-phosphonatomevalonate(3-) + ADP + H+  (cytoplasm)
   Genes: 548485.3.peg.1258
   MetaNetX MNXR3507

3. Phosphomevalonate Kinase, Cytosol (PMEVKc)
   (R)-5-phosphonatomevalonate(3-) + ATP => (R)-5-Diphosphomevalonate + ADP  (cytoplasm)
   Genes: 548485.3.peg.1256
   MetaNetX MNXR69766

4. Diphosphomevalonate Decarboxylase, Cytosol (DPMVDc)
   (R)-5-Diphosphomevalonate + ATP => ADP + CO2 + Isopentenyl diphosphate + phosphate  (cytoplasm)
   Genes: 548485.3.peg.1257
   MetaNetX MNXR68753

5. Isopentenyl-Diphosphate D-Isomerase (IPDDI), EC 5.3.3.2
   Isopentenyl diphosphate <=> Dimethylallyl diphosphate  (cytoplasm)
   Genes: 548485.3.peg.1255
   Rhea 23287; KEGG R01123; MetaNetX MNXR100796

Genes: 548485.3.peg.1257, 548485.3.peg.1066, 548485.3.peg.1255, 548485.3.peg.1258, 548485.3.peg.1256